Pathway: Biosynthesis of cofactors - Candidatus Methylospira mobilis (part 2 of 2)
KEGG pathway mmob01240
Organism: Candidatus Methylospira mobilis (Prokaryotes > Bacteria > other Gammaproteobacteria > Methylospira)
Derived from the reference map by orthology, which does not show that the pathway is active here.

Cobalamin biosynthesis, anaerobic, uroporphyrinogen III => sirohydrochlorin => cobyrinate a,c-diamide (module M00924, partly present)
(4) Cobalt-sirohydrochlorin => Cobalt-factor III. Cobalt-sirohydrochlorin + S-Adenosyl-L-methionine <=> Cobalt-factor III + S-Adenosyl-L-homocysteine (R05808, EC 2.1.1.151). Catalysed by precorrin-2/cobalt-factor-2 C20-methyltransferase: cobI (F6R98_12190).
(5) Cobalt-factor III => Cobalt-precorrin 4. S-Adenosyl-L-methionine + Cobalt-factor III + Reduced acceptor <=> S-Adenosyl-L-homocysteine + Cobalt-precorrin 4 + Acceptor (R11580, EC 2.1.1.272). Catalysed by precorrin-3B C17-methyltransferase / cobalt-factor III methyltransferase: cobJ (F6R98_12210).
(6) Cobalt-precorrin 4 => Cobalt-precorrin 5A. Cobalt-precorrin 4 + S-Adenosyl-L-methionine <=> Cobalt-precorrin 5A + S-Adenosyl-L-homocysteine (R05810, EC 2.1.1.271). Catalysed by precorrin-4/cobalt-precorrin-4 C11-methyltransferase: cobM (F6R98_12165).
(7) Cobalt-precorrin 5A => Cobalt-precorrin 5B. Cobalt-precorrin 5A + H2O <=> Cobalt-precorrin 5B + Acetaldehyde (R07772, EC 3.7.1.12). Catalysed by cobalt-precorrin 5A hydrolase: F6R98_12200, F6R98_12205.
(8) Cobalt-precorrin 5B => Cobalt-precorrin 6. Cobalt-precorrin 5B + S-Adenosyl-L-methionine <=> Cobalt-precorrin 6 + S-Adenosyl-L-homocysteine (R07773, EC 2.1.1.195). Catalysed by cobalt-precorrin-5B (C1)-methyltransferase: F6R98_12180.
(9) Cobalt-precorrin 6 => Cobalt-dihydro-precorrin 6. Reaction R05812. No gene is listed for this step.
(10) Cobalt-dihydro-precorrin 6 => Cobalt-precorrin 7. Cobalt-dihydro-precorrin 6 + S-Adenosyl-L-methionine <=> Cobalt-precorrin 7 + S-Adenosyl-L-homocysteine + CO2 (R07774, EC 2.1.1.196). Catalysed by precorrin-6B C5,15-methyltransferase / cobalt-precorrin-6B C5,C15-methyltransferase: cbiE (F6R98_12185).
(11) Cobalt-precorrin 7 => Cobalt-precorrin 8. Cobalt-precorrin 7 + S-Adenosyl-L-methionine <=> Cobalt-precorrin 8 + S-Adenosyl-L-homocysteine (R07775, EC 2.1.1.289). Catalysed by precorrin-6B C5,15-methyltransferase / cobalt-precorrin-6B C5,C15-methyltransferase: cbiE.
(12) Cobalt-precorrin 8 <=> Cobyrinate (R05814, EC 5.4.99.60). Catalysed by precorrin-8X/cobalt-precorrin-8 methylmutase: F6R98_12175.
(13) Cobyrinate => Cob(II)yrinate a,c diamide. Cobyrinate + 2 L-Glutamine + 2 ATP + 2 H2O <=> Cob(II)yrinate a,c diamide + 2 L-Glutamate + 2 ADP + 2 Orthophosphate (R05815, EC 6.3.5.11). Catalysed by cobyrinic acid a,c-diamide synthase: F6R98_12895.

Ubiquinone biosynthesis, prokaryotes, chorismate (+ polyprenyl-PP) => ubiquinol (module M00117, partly present)
(1) Chorismate <=> 4-Hydroxybenzoate. 4-Hydroxybenzoate + Pyruvate <=> Chorismate (R01302, EC 4.1.3.40). Catalysed by chorismate lyase: F6R98_11350; chorismate lyase / 3-hydroxybenzoate synthase: F6R98_00895.
(2) 4-Hydroxybenzoate + all-trans-Polyprenyl diphosphate => 4-Hydroxy-3-polyprenylbenzoate. all-trans-Polyprenyl diphosphate + 4-Hydroxybenzoate <=> 4-Hydroxy-3-polyprenylbenzoate + Diphosphate (R05000, EC 2.5.1.39). Catalysed by 4-hydroxybenzoate polyprenyltransferase: F6R98_11345.
(3) 4-Hydroxy-3-polyprenylbenzoate => 2-Polyprenylphenol. 2-Polyprenylphenol + CO2 <=> 4-Hydroxy-3-polyprenylbenzoate (R04985, EC 4.1.1.98). Catalysed by 4-hydroxy-3-polyprenylbenzoate decarboxylase: ubiD (F6R98_18430); flavin prenyltransferase: F6R98_17175.
(4) 2-Polyprenylphenol => 2-Polyprenyl-6-hydroxyphenol. Reaction R08768. No gene is listed for this step.
(5) 2-Polyprenyl-6-hydroxyphenol => 2-Polyprenyl-6-methoxyphenol. 2-Polyprenyl-6-hydroxyphenol + S-Adenosyl-L-methionine <=> 2-Polyprenyl-6-methoxyphenol + S-Adenosyl-L-homocysteine (R08769, EC 2.1.1.222). Catalysed by 2-polyprenyl-6-hydroxyphenyl methylase / 3-demethylubiquinone-9 3-methyltransferase: ubiG (F6R98_14550).
(6) 2-Polyprenyl-6-methoxyphenol => 2-Methoxy-6-all-trans-polyprenyl-1,4-benzoquinol. 2-Polyprenyl-6-methoxyphenol + Oxygen <=> 2-Methoxy-6-all-trans-polyprenyl-1,4-benzoquinol + H2O (R12658, EC 1.14.13.-). Catalysed by 2-octaprenyl-6-methoxyphenol hydroxylase: ubiH (F6R98_06255).
(7) 2-Methoxy-6-all-trans-polyprenyl-1,4-benzoquinol => 5-Methoxy-2-methyl-3-(all-trans-polyprenyl)benzene-1,4-diol. S-Adenosyl-L-methionine + 2-Methoxy-6-all-trans-polyprenyl-1,4-benzoquinol <=> S-Adenosyl-L-homocysteine + 5-Methoxy-2-methyl-3-(all-trans-polyprenyl)benzene-1,4-diol (R09737, EC 2.1.1.201). Catalysed by demethylmenaquinone methyltransferase / 2-methoxy-6-polyprenyl-1,4-benzoquinol methylase: ubiE (F6R98_03580).
(8) 5-Methoxy-2-methyl-3-(all-trans-polyprenyl)benzene-1,4-diol => 3-Demethylubiquinol. 5-Methoxy-2-methyl-3-(all-trans-polyprenyl)benzene-1,4-diol + Reduced acceptor + Oxygen <=> 3-Demethylubiquinol + Acceptor + H2O (R12067, EC 1.14.99.60). Catalysed by 3-demethoxyubiquinol 3-hydroxylase: F6R98_09485.
(9) 3-Demethylubiquinol => Ubiquinol. S-Adenosyl-L-methionine + 3-Demethylubiquinol <=> S-Adenosyl-L-homocysteine + Ubiquinol (R12657, EC 2.1.1.64). Catalysed by 2-polyprenyl-6-hydroxyphenyl methylase / 3-demethylubiquinone-9 3-methyltransferase: ubiG.

De novo pyrimidine biosynthesis, glutamine (+ PRPP) => UMP (module M00051, partly present)
(1) L-Glutamine => Carbamoyl phosphate. 2 ATP + L-Glutamine + HCO3- + H2O <=> 2 ADP + Orthophosphate + L-Glutamate + Carbamoyl phosphate (R00575, EC 6.3.5.5). Catalysed by carbamoyl-phosphate synthase large subunit: carB (F6R98_10115); carbamoyl-phosphate synthase small subunit: carA (F6R98_10120).
(2) Carbamoyl phosphate => N-Carbamoyl-L-aspartate. Carbamoyl phosphate + L-Aspartate <=> Orthophosphate + N-Carbamoyl-L-aspartate (R01397, EC 2.1.3.2). Catalysed by aspartate carbamoyltransferase catalytic subunit: F6R98_06750.
(3) N-Carbamoyl-L-aspartate => (S)-Dihydroorotate. (S)-Dihydroorotate + H2O <=> N-Carbamoyl-L-aspartate (R01993, EC 3.5.2.3). Catalysed by dihydroorotase: F6R98_06755, pyrC (F6R98_08225).
(4) (S)-Dihydroorotate => Orotate. (S)-Dihydroorotate + Fumarate <=> Orotate + Succinate (R01867, EC 1.3.98.1). Catalysed by dihydroorotate dehydrogenase (fumarate): F6R98_04715. Alternatively: (S)-Dihydroorotate + Quinone <=> Orotate + Hydroquinone (R01868, EC 1.3.5.2). Catalysed by dihydroorotate dehydrogenase: F6R98_17680.
(5) Orotate + 5-Phospho-alpha-D-ribose 1-diphosphate => Orotidine 5'-phosphate. Orotidine 5'-phosphate + Diphosphate <=> Orotate + 5-Phospho-alpha-D-ribose 1-diphosphate (R01870, EC 2.4.2.10). Catalysed by orotate phosphoribosyltransferase: pyrE (F6R98_17610).
(6) Orotidine 5'-phosphate => UMP. Orotidine 5'-phosphate <=> UMP + CO2 (R00965, EC 4.1.1.23). Catalysed by orotidine-5'-phosphate decarboxylase: pyrF (F6R98_16855).

Tetrahydrofolate biosynthesis, mediated by ribA and trpF, GTP => THF (module M00840, partly present)
(1) GTP => 2,5-Diamino-6-(5-phospho-D-ribosylamino)pyrimidin-4(3H)-one. Reaction R00425 (ribA, F6R98_08690, ribB), as in step 1 of module M00125.
(2) 2,5-Diamino-6-(5-phospho-D-ribosylamino)pyrimidin-4(3H)-one => Dihydroneopterin phosphate. Reaction R11072. No gene is listed for this step.
(3) Dihydroneopterin phosphate => 7,8-Dihydroneopterin. Reaction R04621. No gene is listed for this step.
(4) 7,8-Dihydroneopterin => 6-(Hydroxymethyl)-7,8-dihydropterin. 7,8-Dihydroneopterin <=> Glycolaldehyde + 6-(Hydroxymethyl)-7,8-dihydropterin (R03504, EC 4.1.2.25). Catalysed by 7,8-dihydroneopterin aldolase/epimerase/oxygenase: folB (F6R98_18575).
(5) 6-(Hydroxymethyl)-7,8-dihydropterin => 6-Hydroxymethyl-7,8-dihydropterin diphosphate. ATP + 6-(Hydroxymethyl)-7,8-dihydropterin <=> AMP + 6-Hydroxymethyl-7,8-dihydropterin diphosphate (R03503, EC 2.7.6.3). Catalysed by 2-amino-4-hydroxy-6-hydroxymethyldihydropteridine diphosphokinase: folK (F6R98_01455), folK (F6R98_18580).
(6) From the product of step 4: 6-(Hydroxymethyl)-7,8-dihydropterin => Dihydropteroate. 6-(Hydroxymethyl)-7,8-dihydropterin + 4-Aminobenzoate <=> Dihydropteroate + H2O (R03066, EC 2.5.1.15). Catalysed by dihydropteroate synthase: folP (F6R98_05160), F6R98_12620.
(7) From the product of step 5: 6-Hydroxymethyl-7,8-dihydropterin diphosphate => Dihydropteroate. 6-Hydroxymethyl-7,8-dihydropterin diphosphate + 4-Aminobenzoate <=> Diphosphate + Dihydropteroate (R03067, EC 2.5.1.15). Catalysed by dihydropteroate synthase: folP, F6R98_12620.
(8) Dihydropteroate => Dihydrofolate. ATP + Dihydropteroate + L-Glutamate <=> ADP + Orthophosphate + Dihydrofolate (R02237, EC 6.3.2.12, 6.3.2.17). Catalysed by dihydrofolate synthase / folylpolyglutamate synthase: folC (F6R98_08020).
(9) Dihydrofolate <=> Tetrahydrofolate. Tetrahydrofolate + NAD+ <=> Dihydrofolate + NADH + H+ (R00936, EC 1.5.1.3). Catalysed by dihydrofolate reductase: folA (F6R98_05325). Alternatively: Tetrahydrofolate + NADP+ <=> Dihydrofolate + NADPH + H+ (R00939, EC 1.5.1.3). Catalysed by dihydrofolate reductase: folA.

Cobalamin biosynthesis, aerobic, uroporphyrinogen III => precorrin 2 => cobyrinate a,c-diamide (module M00925, partly present)
(1) Uroporphyrinogen III => Precorrin 2. Reaction R03194 (cobA, F6R98_20375), as in step 6 of module M00846.
(2) Precorrin 2 => Precorrin 3A. S-Adenosyl-L-methionine + Precorrin 2 <=> S-Adenosyl-L-homocysteine + Precorrin 3A + H+ (R03948, EC 2.1.1.130). Catalysed by precorrin-2/cobalt-factor-2 C20-methyltransferase: cobI.
(3) Precorrin 3A => Precorrin 3B. Reaction R05217. No gene is listed for this step.
(4) Precorrin 3B => Precorrin 4. S-Adenosyl-L-methionine + Precorrin 3B <=> S-Adenosyl-L-homocysteine + Precorrin 4 (R05180, EC 2.1.1.131). Catalysed by precorrin-3B C17-methyltransferase / cobalt-factor III methyltransferase: cobJ.
(5) Precorrin 4 => Precorrin 5. S-Adenosyl-L-methionine + Precorrin 4 <=> S-Adenosyl-L-homocysteine + Precorrin 5 (R05181, EC 2.1.1.133). Catalysed by precorrin-4/cobalt-precorrin-4 C11-methyltransferase: cobM.
(6) Precorrin 5 => Precorrin 6X. Reaction R05219. No gene is listed for this step.
(7) Precorrin 6X => Precorrin 6Y. Reaction R05150. No gene is listed for this step.
(8) Precorrin 6Y => Precorrin 8X. 2 S-Adenosyl-L-methionine + Precorrin 6Y <=> 2 S-Adenosyl-L-homocysteine + Precorrin 8X + CO2 (R05149, EC 2.1.1.132). Catalysed by precorrin-6B C5,15-methyltransferase / cobalt-precorrin-6B C5,C15-methyltransferase: cbiE.
(9) Precorrin 8X <=> Hydrogenobyrinate (R05177, EC 5.4.99.61). Catalysed by precorrin-8X/cobalt-precorrin-8 methylmutase: F6R98_12175.
(10) Hydrogenobyrinate => Hydrogenobyrinate a,c diamide. Hydrogenobyrinate + 2 L-Glutamine + 2 ATP + 2 H2O <=> Hydrogenobyrinate a,c diamide + 2 Orthophosphate + 2 L-Glutamate + 2 ADP (R05224, EC 6.3.5.9). Catalysed by cobyrinic acid a,c-diamide synthase: F6R98_12895.
(11) Hydrogenobyrinate a,c diamide => Cob(II)yrinate a,c diamide. Reaction R05227. No gene is listed for this step.

Thiamine biosynthesis, prokaryotes, AIR (+ DXP/glycine) => TMP/TPP (module M00895, partly present)
(1) Sulfur-carrier protein => Adenylyl-[sulfur-carrier protein]. Reaction R07459. No gene is listed for this step.
(2) Adenylyl-[sulfur-carrier protein] => Thiocarboxy-[sulfur-carrier protein]. Reaction R07461. No gene is listed for this step.
(3) New starting compound: Glycine => Iminoglycine. Glycine + Oxygen <=> Iminoglycine + Hydrogen peroxide (R07463, EC 1.4.3.19). Catalysed by glycine oxidase: thiO (F6R98_11215).
(4) 1-Deoxy-D-xylulose 5-phosphate + Iminoglycine + Thiocarboxy-[sulfur-carrier protein] => 2-[(2R,5Z)-2-Carboxy-4-methylthiazol-5(2H)-ylidene]ethyl phosphate. 1-Deoxy-D-xylulose 5-phosphate + Iminoglycine + Thiocarboxy-[sulfur-carrier protein] <=> 2-[(2R,5Z)-2-Carboxy-4-methylthiazol-5(2H)-ylidene]ethyl phosphate + Sulfur-carrier protein + 2 H2O (R10247, EC 2.8.1.10). Catalysed by thiazole synthase: thiS (F6R98_02085).
(5) 2-[(2R,5Z)-2-Carboxy-4-methylthiazol-5(2H)-ylidene]ethyl phosphate => 2-(2-Carboxy-4-methylthiazol-5-yl)ethyl phosphate. Reaction R09977. No gene is listed for this step.
(6) New starting compound: Aminoimidazole ribotide => 4-Amino-2-methyl-5-(phosphooxymethyl)pyrimidine. Aminoimidazole ribotide + S-Adenosyl-L-methionine <=> 4-Amino-2-methyl-5-(phosphooxymethyl)pyrimidine + 5'-Deoxyadenosine + L-Methionine + Formate + CO (R03472, EC 4.1.99.17). Catalysed by phosphomethylpyrimidine synthase: thiC (F6R98_21045).
(7) 4-Amino-2-methyl-5-(phosphooxymethyl)pyrimidine => 4-Amino-5-hydroxymethyl-2-methylpyrimidine diphosphate. ATP + 4-Amino-2-methyl-5-(phosphooxymethyl)pyrimidine <=> ADP + 4-Amino-5-hydroxymethyl-2-methylpyrimidine diphosphate (R04509, EC 2.7.4.7). Catalysed by hydroxymethylpyrimidine/phosphomethylpyrimidine kinase: F6R98_15560.
(8) 4-Amino-5-hydroxymethyl-2-methylpyrimidine diphosphate + 2-(2-Carboxy-4-methylthiazol-5-yl)ethyl phosphate => Thiamin monophosphate. 4-Amino-5-hydroxymethyl-2-methylpyrimidine diphosphate + 2-(2-Carboxy-4-methylthiazol-5-yl)ethyl phosphate <=> Thiamin monophosphate + Diphosphate + CO2 (R10712, EC 2.5.1.3). Catalysed by thiamine-phosphate pyrophosphorylase: F6R98_01960.
(9) Thiamin monophosphate => Thiamin diphosphate. ATP + Thiamin monophosphate <=> ADP + Thiamin diphosphate (R00617, EC 2.7.4.16). Catalysed by thiamine-monophosphate kinase: thiL (F6R98_12515).

Pyridoxal phosphate biosynthesis, erythrose-4P => pyridoxal-P (module M00124, partly present)
(1) D-Erythrose 4-phosphate <=> 4-Phospho-D-erythronate. Reaction R01825. No gene is listed for this step.
(2) 4-Phospho-D-erythronate <=> 2-Oxo-3-hydroxy-4-phosphobutanoate. Reaction R04210. No gene is listed for this step.
(3) 2-Oxo-3-hydroxy-4-phosphobutanoate <=> O-Phospho-4-hydroxy-L-threonine. O-Phospho-4-hydroxy-L-threonine + 2-Oxoglutarate <=> 2-Oxo-3-hydroxy-4-phosphobutanoate + L-Glutamate (R05085, EC 2.6.1.52). Catalysed by phosphoserine aminotransferase: serC (F6R98_14970), serC (F6R98_15145).
(4) O-Phospho-4-hydroxy-L-threonine => 2-Amino-3-oxo-4-phosphonooxybutyrate. O-Phospho-4-hydroxy-L-threonine + NAD+ <=> 2-Amino-3-oxo-4-phosphonooxybutyrate + NADH + H+ (R05681, EC 1.1.1.262). Catalysed by 4-hydroxythreonine-4-phosphate dehydrogenase: pdxA (F6R98_04065).
(5) 2-Amino-3-oxo-4-phosphonooxybutyrate => 3-Amino-2-oxopropyl phosphate. 2-Amino-3-oxo-4-phosphonooxybutyrate <=> 3-Amino-2-oxopropyl phosphate + CO2 (R07406, EC 1.1.1.262). Catalysed by 4-hydroxythreonine-4-phosphate dehydrogenase: pdxA.
(6) 3-Amino-2-oxopropyl phosphate => Pyridoxine phosphate. 3-Amino-2-oxopropyl phosphate + 1-Deoxy-D-xylulose 5-phosphate <=> Pyridoxine phosphate + Orthophosphate + 2 H2O (R05838, EC 2.6.99.2). Catalysed by pyridoxine 5-phosphate synthase: pdxJ (F6R98_09900).
(7) Pyridoxine phosphate => Pyridoxal phosphate. Reaction R00278. No gene is listed for this step.

Methanofuran biosynthesis (module M00935, partly present)
(1) D-Glyceraldehyde 3-phosphate => (5-Formylfuran-3-yl)methyl phosphate. (5-Formylfuran-3-yl)methyl phosphate + Orthophosphate + 2 H2O <=> 2 D-Glyceraldehyde 3-phosphate (R10935, EC 4.2.3.153). Catalysed by (5-formylfuran-3-yl)methyl phosphate synthase: F6R98_17675.
(2) (5-Formylfuran-3-yl)methyl phosphate => [5-(Aminomethyl)furan-3-yl]methyl phosphate. Reaction R11038. No gene is listed for this step.
(3) [5-(Aminomethyl)furan-3-yl]methyl phosphate => [5-(Aminomethyl)furan-3-yl]methyl diphosphate. [5-(Aminomethyl)furan-3-yl]methyl phosphate + ATP <=> [5-(Aminomethyl)furan-3-yl]methyl diphosphate + ADP (R11039, EC 2.7.4.31). Catalysed by 5-(aminomethyl)-3-furanmethanol phosphate kinase: F6R98_18210.
(4) New starting compound: L-Tyrosine => Tyramine. Reaction R00736. No gene is listed for this step.
(5) Tyramine => gamma-Glutamyltyramine. ATP + Tyramine + L-Glutamate <=> ADP + Orthophosphate + gamma-Glutamyltyramine (R10902, EC 6.3.4.24). Catalysed by tyramine---L-glutamate ligase: F6R98_18225.
(6) [5-(Aminomethyl)furan-3-yl]methyl diphosphate + gamma-Glutamyltyramine => (4-{4-[2-(gamma-L-Glutamylamino)ethyl]phenoxymethyl}furan-2-yl)methanamine. [5-(Aminomethyl)furan-3-yl]methyl diphosphate + gamma-Glutamyltyramine <=> (4-{4-[2-(gamma-L-Glutamylamino)ethyl]phenoxymethyl}furan-2-yl)methanamine + Diphosphate (R11040, EC 2.5.1.131). Catalysed by (4-(4-[2-(gamma-L-glutamylamino)ethyl]phenoxymethyl)furan-2-yl)methanamine synthase: F6R98_18220.

Further reactions
* Demethylmenaquinol => Menaquinol. Demethylmenaquinol + S-Adenosyl-L-methionine <=> Menaquinol + S-Adenosyl-L-homocysteine (R09736, EC 2.1.1.163). Catalysed by demethylmenaquinone methyltransferase / 2-methoxy-6-polyprenyl-1,4-benzoquinol methylase: ubiE.
* Coproporphyrin III => Fe-coproporphyrin III. Fe-coproporphyrin III + 2 H+ <=> Coproporphyrin III + Fe2+ (R11329, EC 4.99.1.9). Catalysed by protoporphyrin/coproporphyrin ferrochelatase: F6R98_12610.
* D-Glucose 1-phosphate => UDP-glucose. UTP + D-Glucose 1-phosphate <=> Diphosphate + UDP-glucose (R00289, EC 2.7.7.9). Catalysed by UTP--glucose-1-phosphate uridylyltransferase: galU (F6R98_09410).
* UDP-glucose => UDP-glucuronate. UDP-glucose + H2O + 2 NAD+ <=> UDP-glucuronate + 2 NADH + 2 H+ (R00286, EC 1.1.1.22). Catalysed by UDPglucose 6-dehydrogenase: F6R98_08040.
* 8-Amino-7-(carboxyamino)nonanoate => Dethiobiotin. 8-Amino-7-(carboxyamino)nonanoate + ATP <=> Dethiobiotin + ADP + Orthophosphate (R12934, EC 6.3.3.3). Catalysed by dethiobiotin synthetase: bioD.
* Chorismate => 4-Amino-4-deoxychorismate. Chorismate + L-Glutamine <=> 4-Amino-4-deoxychorismate + L-Glutamate (R01716, EC 2.6.1.85). Catalysed by para-aminobenzoate synthetase component I: pabB (F6R98_18215).
* 4-Amino-4-deoxychorismate => 4-Aminobenzoate. 4-Amino-4-deoxychorismate <=> 4-Aminobenzoate + Pyruvate (R05553, EC 4.1.3.38). Catalysed by 4-amino-4-deoxychorismate lyase: pabC (F6R98_14085).
* Phylloquinone => Phylloquinol. Phylloquinone + NADH + H+ <=> Phylloquinol + NAD+ (R03816, EC 1.6.5.2). Catalysed by NAD(P)H dehydrogenase (quinone): wrbA (F6R98_03955).
* Heme => Heme O. Heme + H2O + trans,trans-Farnesyl diphosphate <=> Heme O + Diphosphate (R07411, EC 2.5.1.141). Catalysed by heme o synthase: F6R98_11440.
* Heme O => Heme A. Heme O + H2O + 2 Acceptor <=> Heme A + 2 Reduced acceptor (R07412, EC 1.17.99.9). Catalysed by heme a synthase: F6R98_03125.
* GTP => 7,8-Dihydroneopterin 3'-triphosphate. GTP + H2O <=> 7,8-Dihydroneopterin 3'-triphosphate + Formate (R00424, EC 3.5.4.16). Catalysed by GTP cyclohydrolase IA: folE (F6R98_12615).
* 7,8-Dihydroneopterin 3'-triphosphate => 6-Pyruvoyltetrahydropterin. 7,8-Dihydroneopterin 3'-triphosphate <=> 6-Pyruvoyltetrahydropterin + Triphosphate (R04286, EC 4.2.3.12). Catalysed by 6-pyruvoyltetrahydropterin/6-carboxytetrahydropterin synthase: F6R98_05030.
* 4-Methyl-5-(2-phosphooxyethyl)thiazole + 4-Amino-5-hydroxymethyl-2-methylpyrimidine diphosphate => Thiamin monophosphate. 4-Amino-5-hydroxymethyl-2-methylpyrimidine diphosphate + 4-Methyl-5-(2-phosphooxyethyl)thiazole <=> Diphosphate + Thiamin monophosphate (R03223, EC 2.5.1.3). Catalysed by thiamine-phosphate pyrophosphorylase: F6R98_01960.
* Menaquinone => Menaquinol. Menaquinone + H+ + NADH <=> Menaquinol + NAD+ (R02964, EC 1.6.5.2). Catalysed by NAD(P)H dehydrogenase (quinone): wrbA.
* NAD+ => NADP+. ATP + NAD+ <=> ADP + NADP+ (R00104, EC 2.7.1.23). Catalysed by NAD+ kinase: F6R98_08255.
* Dihydrofolate <=> Folate. Dihydrofolate + NAD+ <=> Folate + NADH + H+ (R02235, EC 1.5.1.3). Catalysed by dihydrofolate reductase: folA.
* Folate => Tetrahydrofolate. Tetrahydrofolate + 2 NAD+ <=> Folate + 2 NADH + 2 H+ (R00937, EC 1.5.1.3). Catalysed by dihydrofolate reductase: folA.
* Tetrahydrofolate <=> THF-L-glutamate. ATP + Tetrahydrofolate + L-Glutamate <=> ADP + Orthophosphate + THF-L-glutamate (R00942, EC 6.3.2.17). Catalysed by dihydrofolate synthase / folylpolyglutamate synthase: folC.
* Folate => Tetrahydrofolate. Tetrahydrofolate + 2 NADP+ <=> Folate + 2 NADPH + 2 H+ (R00940, EC 1.5.1.3). Catalysed by dihydrofolate reductase: folA.
* Dihydrofolate <=> Folate. Dihydrofolate + NADP+ <=> Folate + NADPH + H+ (R02236, EC 1.5.1.3). Catalysed by dihydrofolate reductase: folA.
* UDP-glucuronate <=> UDP-D-galacturonate (R01385, EC 5.1.3.6). Catalysed by UDP-glucuronate 4-epimerase: F6R98_05060.
* 4-Amino-5-hydroxymethyl-2-methylpyrimidine => 4-Amino-2-methyl-5-(phosphooxymethyl)pyrimidine. ATP + 4-Amino-5-hydroxymethyl-2-methylpyrimidine <=> ADP + 4-Amino-2-methyl-5-(phosphooxymethyl)pyrimidine (R03471, EC 2.7.1.49). Catalysed by hydroxymethylpyrimidine/phosphomethylpyrimidine kinase: F6R98_15560.
* Enzyme N6-(dihydrolipoyl)lysine <=> Enzyme N6-(lipoyl)lysine. Enzyme N6-(dihydrolipoyl)lysine + NAD+ <=> Enzyme N6-(lipoyl)lysine + NADH + H+ (R07618, EC 1.8.1.4). Catalysed by dihydrolipoyl dehydrogenase: lpdA (F6R98_01945).
* L-Methionine => S-Adenosyl-L-methionine. Orthophosphate + Diphosphate + S-Adenosyl-L-methionine <=> ATP + L-Methionine + H2O (R00177, EC 2.5.1.6). Catalysed by S-adenosylmethionine synthetase: F6R98_15890, F6R98_20495.
* Cob(I)alamin => Cobamide coenzyme. ATP + Cob(I)alamin <=> Triphosphate + Cobamide coenzyme (R01492, EC 2.5.1.17). Catalysed by cob(I)alamin adenosyltransferase: cobO.
* 5,6,7,8-Tetrahydromethanopterin => Tetrahydrosarcinapterin. ATP + 5,6,7,8-Tetrahydromethanopterin + L-Glutamate <=> ADP + Orthophosphate + Tetrahydrosarcinapterin (R09594, EC 6.3.2.33). Catalysed by tetrahydromethanopterin:alpha-L-glutamate ligase: F6R98_19015.
* L-Cysteine => [Enzyme]-S-sulfanylcysteine. [Enzyme]-cysteine + L-Cysteine <=> [Enzyme]-S-sulfanylcysteine + L-Alanine (R07460, EC 2.8.1.7). Catalysed by cysteine desulfurase: nifS (F6R98_03695), F6R98_18240.
* Reduced FMN => Dimethylbenzimidazole. Reduced FMN + Oxygen <=> Dimethylbenzimidazole + D-Erythrose 4-phosphate + H2O (R09083, EC 1.13.11.79). Catalysed by 5,6-dimethylbenzimidazole synthase: bluB (F6R98_12905).
* 7,8-Dihydrobiopterin => Tetrahydrobiopterin. Tetrahydrobiopterin + NADP+ <=> 7,8-Dihydrobiopterin + NADPH + H+ (R11765, EC 1.5.1.3). Catalysed by dihydrofolate reductase: folA.
* THF-polyglutamate <=> THF-polyglutamate. ATP + THF-polyglutamate(n) + L-Glutamate <=> ADP + Orthophosphate + THF-polyglutamate(n+1) (R04241, EC 6.3.2.17). Catalysed by dihydrofolate synthase / folylpolyglutamate synthase: folC.

Modules complete in this genome
* Riboflavin biosynthesis, plants and bacteria, GTP => riboflavin/FMN/FAD (M00125)
* Adenine ribonucleotide biosynthesis, IMP => ADP,ATP (M00049)
* Pyrimidine ribonucleotide biosynthesis, UMP => UDP/UTP,CDP/CTP (M00052)
* C1-unit interconversion, prokaryotes (M00140)
* NAD biosynthesis, aspartate => quinolinate => NAD (M00115)
* Glutathione biosynthesis, glutamate => glutathione (M00118)
* Pantothenate biosynthesis, valine/L-aspartate => pantothenate (M00119)
* Coenzyme A biosynthesis, pantothenate => CoA (M00120)
* Heme biosynthesis, plants and bacteria, glutamate => heme (M00121)
* Cobalamin biosynthesis, cobyrinate a,c-diamide => cobalamin (M00122)
* Biotin biosynthesis, pimeloyl-ACP/CoA => biotin (M00123)
* Pimeloyl-ACP biosynthesis, BioC-BioH pathway, malonyl-ACP => pimeloyl-ACP (M00572)
* Siroheme biosynthesis, glutamyl-tRNA => siroheme (M00846)
* Lipoic acid biosynthesis, plants and bacteria, octanoyl-ACP => dihydrolipoyl-E2/H (M00881)
* Molybdenum cofactor biosynthesis, GTP => molybdenum cofactor (M00880)
